Benzoate degradation in an unnamed organism
Subsystem of iPC815 (BioModels BIOMD0000001082), a genome-scale metabolic model of an unnamed organism. It holds 3 reactions and 3 genes.
The model assigns no subsystems; reactions are grouped by the KEGG pathway of their KEGG reaction, so a group may be only a fragment of its pathway.

1. Acetaldehyde dehydrogenase (acetylating), EC 1.2.1.10
   Acetaldehyde + CoA + NAD+ ⇌ Acetyl-CoA + H+ + NADH  (cytosol)
   Genes: adhE [YPO2180]
   Rhea 23290, 23291; KEGG R00228; MetaNetX MNXR95210

2. 3-hydroxyacyl-CoA dehydratase (3-hydroxybutanoyl-CoA), EC 4.2.1.150, 4.2.1.17, 4.2.1.55
   (S)-3-Hydroxybutanoyl-CoA ⇌ Crotonoyl-CoA + H2O  (cytosol)
   Genes: fadB [YPO3766]
   Rhea 26559, 26558; KEGG R03026; MetaNetX MNXR97883

3. 3-ketoacyl-CoA thiolase, EC 2.3.1.9
   Acetoacetyl-CoA + CoA → 2 Acetyl-CoA  (cytosol)
   Genes: fadA [YPO3767]
   Rhea 21038, 21037; KEGG R00238; MetaNetX MNXR95194

Genes: adhE, fadB, fadA